Transport, ABC system in an organism or community that the file does not name
Subsystem of SRR9275439.asm1 (Gibbons-Lab/2021_microbiome_course_data), a genome-scale metabolic model of an organism or community that the file does not name. It holds 7 reactions and 6 genes.
The model file names no subsystems; reactions are grouped by the subsystem or pathway that their identifiers have in BiGG, VMH, KEGG or MetaCyc, so a group may be only a fragment of its pathway.

reaction | equation | compartment | EC | gene rule | PMID
4ABUTabcpp: GABA transport via ABC system  periplasm | 4-Aminobutanoate [periplasm] + ATP [cytosol] + H2O [cytosol] => 4-Aminobutanoate [cytosol] + ADP [cytosol] + H+ [cytosol] + Phosphate [cytosol] | several | - | k141_12_16 | -
ALAGLUabcpp: L Alaninylglutamate  LalaLglu  transport via ABC system  periplasm | L-alanine-L-glutamate [periplasm] + ATP [cytosol] + H2O [cytosol] => L-alanine-L-glutamate [cytosol] + ADP [cytosol] + H+ [cytosol] + Phosphate [cytosol] | several | - | k141_51_38 | -
CARNabcpp: Carnosine transport via ABC system  periplasm | ATP [cytosol] + L-Carnosine [periplasm] + H2O [cytosol] => ADP [cytosol] + L-Carnosine [cytosol] + H+ [cytosol] + Phosphate [cytosol] | several | - | k141_51_38 | -
PACALtabcpp: Phenylacetaldehyde transport via ABC system  periplasm | ATP [cytosol] + H2O [cytosol] + Phenylacetaldehyde [periplasm] => ADP [cytosol] + H+ [cytosol] + Phenylacetaldehyde [cytosol] + Phosphate [cytosol] | several | - | k141_101_320 | -
PEAtabcpp: Phenyl ethylamine transport via ABC system  periplasm | ATP [cytosol] + H2O [cytosol] + Phenethylamine [periplasm] => ADP [cytosol] + H+ [cytosol] + Phenethylamine [cytosol] + Phosphate [cytosol] | several | - | k141_101_320 | -
SHEME2abcpp: Siroheme transport via ABC system  periplasm to cytosol | ATP [cytosol] + H2O [cytosol] + Siroheme [periplasm] => ADP [cytosol] + H+ [cytosol] + Phosphate [cytosol] + Siroheme [cytosol] | several | - | k141_110_39 and k141_62_200 | -
UREAabcpp: Urea transport via ABC system (periplasm) | ATP [cytosol] + H2O [cytosol] + Urea [periplasm] => ADP [cytosol] + H+ [cytosol] + Phosphate [cytosol] + Urea [cytosol] | several | - | k141_112_55 | -